Pathway: Metabolic pathways - Enterobacter mori (part 6 of 10)
KEGG pathway emor01100
Organism: Enterobacter mori (Prokaryotes > Bacteria > Enterobacteria > Enterobacter)
Derived from the reference map by orthology, which does not show that the pathway is active here.

## Ubiquinone biosynthesis, O2-independent, prokaryotes, chorismate (+ polyprenyl-PP) => ubiquinol (module M00989, partly present)
Step 6: 2-Polyprenyl-6-methoxyphenol <=> 2-Methoxy-6-all-trans-polyprenyl-1,4-benzoquinol. 2-Polyprenyl-6-methoxyphenol + Prephenate + Acceptor <=> 2-Methoxy-6-all-trans-polyprenyl-1,4-benzoquinol + Phenylpyruvate + CO2 + Reduced acceptor (R13440, EC 1.97.1.15). Catalysed by 2-(all-trans-polyprenyl)phenol 6-hydroxylase (prephenate) UbiU: L6Y89_19410; 2-(all-trans-polyprenyl)phenol 6-hydroxylase (prephenate) UbiV: L6Y89_19415.
Step 7: 2-Methoxy-6-all-trans-polyprenyl-1,4-benzoquinol <=> 5-Methoxy-2-methyl-3-(all-trans-polyprenyl)benzene-1,4-diol. Reaction R09737 (ubiE), as in step 7 of module M00117.
Step 8: 5-Methoxy-2-methyl-3-(all-trans-polyprenyl)benzene-1,4-diol <=> 3-Demethylubiquinol. 5-Methoxy-2-methyl-3-(all-trans-polyprenyl)benzene-1,4-diol + Prephenate + Acceptor <=> 3-Demethylubiquinol + Phenylpyruvate + CO2 + Reduced acceptor (R13441, EC 1.97.1.15). Catalysed by 2-(all-trans-polyprenyl)phenol 6-hydroxylase (prephenate) UbiU: L6Y89_19410; 2-(all-trans-polyprenyl)phenol 6-hydroxylase (prephenate) UbiV: L6Y89_19415.
Step 9: 3-Demethylubiquinol <=> Ubiquinol. Reaction R12657 (ubiG), as in step 9 of module M00117.

## Formaldehyde assimilation, serine pathway (module M00346, partly present)
Step 1: Glycine <=> L-Serine. 5,10-Methylenetetrahydrofolate + Glycine + H2O <=> Tetrahydrofolate + L-Serine (R00945, EC 2.1.2.1). Catalysed by glycine hydroxymethyltransferase: L6Y89_16175.
Step 2: L-Serine <=> Hydroxypyruvate. Reaction R00588. No gene is listed for this step.
Step 3: Hydroxypyruvate <=> D-Glycerate. D-Glycerate + NAD+ <=> Hydroxypyruvate + NADH + H+ (R01388, EC 1.1.1.81). Catalysed by glyoxylate/hydroxypyruvate/2-ketogluconate reductase: ghrB (L6Y89_00935); glyoxylate/hydroxypyruvate reductase: ghrA (L6Y89_07985).
Step 4: D-Glycerate <=> 2-Phospho-D-glycerate. D-Glycerate + ATP <=> 2-Phospho-D-glycerate + ADP (R08572, EC 2.7.1.165). Catalysed by glycerate 2-kinase: L6Y89_17295, garK (L6Y89_19270); glycerate 2-kinase: L6Y89_11375.
Step 5: 2-Phospho-D-glycerate <=> Phosphoenolpyruvate. Reaction R00658 (eno), as in step 9 of module M00001.
Step 6: Phosphoenolpyruvate <=> Oxaloacetate. Reaction R00345 (ppc), as in step 3 of module M00173.
Step 7: Oxaloacetate <=> (S)-Malate. Reaction R00342 (mdh), as in step 10 of module M00009.
Step 8: (S)-Malate <=> L-Malyl-CoA. Reaction R01256. No gene is listed for this step.
Step 9: L-Malyl-CoA <=> Glyoxylate. Reaction R00473. No gene is listed for this step.
Step 10: Glyoxylate <=> Glycine. Reaction R00588. No gene is listed for this step.

## Methylcitrate cycle (module M00982, partly present)
Step 1: Oxaloacetate + Propanoyl-CoA <=> 2-Methylcitrate. Reaction R00931. No gene is listed for this step.
Step 2: 2-Methylcitrate <=> 2-Methyl-trans-aconitate. Reaction R11263. No gene is listed for this step.
Step 3: 2-Methyl-trans-aconitate <=> (Z)-But-2-ene-1,2,3-tricarboxylate. Reaction R11264. No gene is listed for this step.
Step 4: (Z)-But-2-ene-1,2,3-tricarboxylate <=> (2S,3R)-3-Hydroxybutane-1,2,3-tricarboxylate. (2S,3R)-3-Hydroxybutane-1,2,3-tricarboxylate <=> (Z)-But-2-ene-1,2,3-tricarboxylate + H2O (R04425, EC 4.2.1.99). Catalysed by aconitate hydratase 2 / 2-methylisocitrate dehydratase: acnB; aconitate hydratase A / 2-methylisocitrate dehydratase: acnA.
Step 5: (2S,3R)-3-Hydroxybutane-1,2,3-tricarboxylate <=> Succinate. (2S,3R)-3-Hydroxybutane-1,2,3-tricarboxylate <=> Pyruvate + Succinate (R00409, EC 4.1.3.30). Catalysed by isocitrate/methylisocitrate lyase: aceA.
Step 6: Succinate <=> Fumarate. Reaction R02164 (sdhA, sdhB, sdhC, sdhD, frdA, L6Y89_01800, frdC, frdD), as in step 8 of module M00009.
Step 7: Fumarate <=> (S)-Malate. Reaction R01082 (fumD, L6Y89_09460, L6Y89_13600, fumC), as in step 9 of module M00009.
Step 8: (S)-Malate <=> Oxaloacetate. Reaction R00342 (mdh), as in step 10 of module M00009. Alternatively: Reaction R00361 (mqo), as in step 10 of module M00009.

## Purine degradation, xanthine => urea (module M00546, partly present)
Step 1: Xanthine <=> Urate. Reaction R02103 or R02107. No gene is listed for this step.
Step 2: Urate <=> 5-Hydroxyisourate. Urate + NADH + H+ + Oxygen <=> 5-Hydroxyisourate + NAD+ + H2O (R09514, EC 1.14.13.113). Catalysed by FAD-dependent urate hydroxylase: hpxO (L6Y89_07660).
Step 3: 5-Hydroxyisourate <=> 5-Hydroxy-2-oxo-4-ureido-2,5-dihydro-1H-imidazole-5-carboxylate. 5-Hydroxyisourate + H2O <=> 5-Hydroxy-2-oxo-4-ureido-2,5-dihydro-1H-imidazole-5-carboxylate (R06601, EC 3.5.2.17). Catalysed by 5-hydroxyisourate hydrolase: uraH (L6Y89_00320), uraH (L6Y89_07670).
Step 4: 5-Hydroxy-2-oxo-4-ureido-2,5-dihydro-1H-imidazole-5-carboxylate <=> (S)-Allantoin. 5-Hydroxy-2-oxo-4-ureido-2,5-dihydro-1H-imidazole-5-carboxylate <=> (S)-Allantoin + CO2 (R06604, EC 4.1.1.97). Catalysed by 2-oxo-4-hydroxy-4-carboxy-5-ureidoimidazoline decarboxylase: uraD (L6Y89_07665).
Step 5: (S)-Allantoin <=> Allantoate. (S)-Allantoin + H2O <=> Allantoate (R02425, EC 3.5.2.5). Catalysed by allantoinase: puuE (L6Y89_07695).
Step 6: Allantoate <=> Urea. Reaction R02422. No gene is listed for this step.

## Cysteine biosynthesis, methionine => cysteine (module M00609, partly present)
Step 1: L-Methionine <=> S-Adenosyl-L-methionine. Reaction R00177 (metK), as in step 1 of module M00034.
Step 2: S-Adenosyl-L-methionine <=> S-Adenosyl-L-homocysteine. Reaction R10404. No gene is listed for this step.
Step 3: S-Adenosyl-L-homocysteine <=> S-Ribosyl-L-homocysteine. S-Adenosyl-L-homocysteine + H2O <=> S-Ribosyl-L-homocysteine + Adenine (R00194, EC 3.2.2.9). Catalysed by adenosylhomocysteine nucleosidase: mtnN.
Step 4: S-Ribosyl-L-homocysteine <=> L-Homocysteine. S-Ribosyl-L-homocysteine <=> (S)-4,5-Dihydroxypentane-2,3-dione + L-Homocysteine (R01291, EC 4.4.1.21). Catalysed by S-ribosylhomocysteine lyase: luxS (L6Y89_16825).
Step 5: L-Homocysteine <=> L-Cystathionine. Reaction R10305. No gene is listed for this step.
Step 6: L-Cystathionine <=> L-Cysteine. Reaction R01001 (L6Y89_09115), as in step 2 of module M00338.

## Lysine degradation, bacteria, L-lysine => succinate (module M00956, partly present)
Step 1: L-Lysine <=> Cadaverine. L-Lysine <=> Cadaverine + CO2 (R00462, EC 4.1.1.18). Catalysed by lysine decarboxylase: L6Y89_03940.
Step 2: Cadaverine <=> 5-Aminopentanal. Cadaverine + 2-Oxoglutarate <=> 5-Aminopentanal + L-Glutamate (R12214, EC 2.6.1.82). Catalysed by putrescine aminotransferase: ygjG (L6Y89_19060).
Step 3: 5-Aminopentanal <=> 5-Aminopentanoate. 5-Aminopentanal + NAD+ + H2O <=> 5-Aminopentanoate + NADH + H+ (R12215, EC 1.2.1.19). Catalysed by aminobutyraldehyde dehydrogenase: patD (L6Y89_11545).
Step 4: 5-Aminopentanoate <=> 5-Oxopentanoate. Reaction R02274. No gene is listed for this step.
Step 5: 5-Oxopentanoate <=> Glutarate. 5-Oxopentanoate + NAD+ + H2O <=> Glutarate + NADH + H+ (R02401, EC 1.2.1.20). Catalysed by succinate-semialdehyde dehydrogenase / glutarate-semialdehyde dehydrogenase: L6Y89_02760, L6Y89_19825.
Step 6: Glutarate + 2-Oxoglutarate <=> (S)-2-Hydroxyglutarate + Succinate. Reaction R12216. No gene is listed for this step.
Step 7: (S)-2-Hydroxyglutarate <=> 2-Oxoglutarate. Reaction R12217. No gene is listed for this step.

## Adenine ribonucleotide degradation, AMP => Urate (module M00958, partly present)
Step 1: AMP <=> IMP. Reaction R00181. No gene is listed for this step.
Step 2: IMP <=> Inosine. IMP + H2O <=> Inosine + Orthophosphate (R01126, EC 3.1.3.5, 3.1.3.-). Catalysed by 5'-nucleotidase: nagD (L6Y89_06070); 5'/3'-nucleotidase: surE (L6Y89_17170); 5'-nucleotidase / UDP-sugar diphosphatase: ushA (L6Y89_05080); GMP/IMP 5'-nucleotidase: yrfG (L6Y89_20540).
Step 3: From the substrate of step 1: AMP <=> Adenosine. AMP + H2O <=> Adenosine + Orthophosphate (R00183, EC 3.1.3.5). Catalysed by 5'-nucleotidase: nagD; 5'/3'-nucleotidase: surE; 5'-nucleotidase / UDP-sugar diphosphatase: ushA.
Step 4: Adenosine <=> Inosine. Adenosine + H2O <=> Inosine + Ammonia (R01560, EC 3.5.4.4). Catalysed by adenosine deaminase: add (L6Y89_09430); purine-nucleoside/S-methyl-5'-thioadenosine phosphorylase / adenosine deaminase: pgeF.
Step 5: Inosine <=> Hypoxanthine. Inosine + Orthophosphate <=> Hypoxanthine + alpha-D-Ribose 1-phosphate (R01863, EC 2.4.2.1). Catalysed by purine-nucleoside phosphorylase: xapA (L6Y89_02860); purine-nucleoside phosphorylase: deoD (L6Y89_03055); purine-nucleoside/S-methyl-5'-thioadenosine phosphorylase / adenosine deaminase: pgeF; purine/pyrimidine-nucleoside phosphorylase: ppnP (L6Y89_04570).
Step 6: Hypoxanthine <=> Xanthine. Reaction R01768 or R01769. No gene is listed for this step.
Step 7: Xanthine <=> Urate. Reaction R02103 or R02107. No gene is listed for this step.

## GABA (gamma-Aminobutyrate) shunt (module M00027, partly present)
Step 1: L-Glutamate <=> 4-Aminobutanoate. Reaction R00261. No gene is listed for this step.
Step 2: 4-Aminobutanoate <=> Succinate semialdehyde. 4-Aminobutanoate + 2-Oxoglutarate <=> Succinate semialdehyde + L-Glutamate (R01648, EC 2.6.1.19). Catalysed by 4-aminobutyrate aminotransferase: L6Y89_20790.
Step 3: Succinate semialdehyde <=> Succinate. Succinate semialdehyde + NAD+ + H2O <=> Succinate + NADH + H+ (R00713, EC 1.2.1.16, 1.2.1.24). Catalysed by succinate-semialdehyde dehydrogenase / glutarate-semialdehyde dehydrogenase: L6Y89_02760, L6Y89_19825; succinate-semialdehyde dehydrogenase: sad (L6Y89_10750). Alternatively: Succinate semialdehyde + NADP+ + H2O <=> Succinate + NADPH + H+ (R00714, EC 1.2.1.16, 1.2.1.79). Catalysed by succinate-semialdehyde dehydrogenase / glutarate-semialdehyde dehydrogenase: L6Y89_02760, L6Y89_19825; succinate-semialdehyde dehydrogenase: sad.

## C1-unit interconversion, prokaryotes (module M00140, partly present)
Step 1: Tetrahydrofolate <=> 5,10-Methylenetetrahydrofolate. Reaction R00945 (L6Y89_16175), as in step 1 of module M00346.
Step 2: 5,10-Methylenetetrahydrofolate <=> 5,10-Methenyltetrahydrofolate. 5,10-Methylenetetrahydrofolate + NADP+ <=> 5,10-Methenyltetrahydrofolate + NADPH (R01220, EC 1.5.1.5). Catalysed by methylenetetrahydrofolate dehydrogenase (NADP+) / methenyltetrahydrofolate cyclohydrolase: folD (L6Y89_05210).
Step 3: 5,10-Methenyltetrahydrofolate <=> 10-Formyltetrahydrofolate. 5,10-Methenyltetrahydrofolate + H2O <=> 10-Formyltetrahydrofolate + H+ (R01655, EC 3.5.4.9). Catalysed by methylenetetrahydrofolate dehydrogenase (NADP+) / methenyltetrahydrofolate cyclohydrolase: folD.
Step 4: 10-Formyltetrahydrofolate <=> Tetrahydrofolate. Reaction R00943. No gene is listed for this step.

## Isoleucine biosynthesis, pyruvate => 2-oxobutanoate (module M00535, partly present)
Step 1: Pyruvate <=> (R)-2-Methylmalate. Reaction R07399. No gene is listed for this step.
Step 2: (R)-2-Methylmalate <=> 2-Methylmaleate. (R)-2-Methylmalate <=> 2-Methylmaleate + H2O (R03896, EC 4.2.1.35). Catalysed by 3-isopropylmalate/(R)-2-methylmalate dehydratase large subunit: leuC, L6Y89_16595; 3-isopropylmalate/(R)-2-methylmalate dehydratase small subunit: leuD, L6Y89_16590.
Step 3: 2-Methylmaleate <=> D-erythro-3-Methylmalate. 2-Methylmaleate + H2O <=> D-erythro-3-Methylmalate (R03898, EC 4.2.1.35). Catalysed by 3-isopropylmalate/(R)-2-methylmalate dehydratase large subunit: leuC, L6Y89_16595; 3-isopropylmalate/(R)-2-methylmalate dehydratase small subunit: leuD, L6Y89_16590.
Step 4: D-erythro-3-Methylmalate <=> 2-Oxobutanoate. 2-Oxobutanoate + CO2 + NADH + H+ <=> D-erythro-3-Methylmalate + NAD+ (R00994, EC 1.1.1.85). Catalysed by 3-isopropylmalate dehydrogenase: leuB.

## Guanine ribonucleotide degradation, GMP => Urate (module M00959, partly present)
Step 1: GMP <=> Guanosine. GMP + H2O <=> Guanosine + Orthophosphate (R01227, EC 3.1.3.5, 3.1.3.-). Catalysed by 5'-nucleotidase: nagD; 5'/3'-nucleotidase: surE; 5'-nucleotidase / UDP-sugar diphosphatase: ushA; GMP/IMP 5'-nucleotidase: yrfG.
Step 2: Guanosine <=> Guanine. Guanosine + Orthophosphate <=> Guanine + alpha-D-Ribose 1-phosphate (R02147, EC 2.4.2.1). Catalysed by purine-nucleoside phosphorylase: xapA; purine-nucleoside phosphorylase: deoD; purine-nucleoside/S-methyl-5'-thioadenosine phosphorylase / adenosine deaminase: pgeF; purine/pyrimidine-nucleoside phosphorylase: ppnP.
Step 3: Guanine <=> Xanthine. Guanine + H2O <=> Xanthine + Ammonia (R01676, EC 3.5.4.3). Catalysed by guanine deaminase: guaD (L6Y89_07675).
Step 4: Xanthine <=> Urate. Reaction R02103 or R02107. No gene is listed for this step.

## GDP-DDmanHep biosynthesis, sedoheptulose-7P => GDP-DDmanHep (module M01028, partly present)
Step 1: Sedoheptulose 7-phosphate <=> D-glycero-alpha-D-manno-Heptose 7-phosphate (R09769, EC 5.3.1.28). Catalysed by D-sedoheptulose 7-phosphate isomerase: lpcA.
Step 2: D-glycero-alpha-D-manno-Heptose 7-phosphate <=> D-glycero-alpha-D-manno-Heptose 1,7-bisphosphate. Reaction R09770. No gene is listed for this step.
Step 3: D-glycero-alpha-D-manno-Heptose 1,7-bisphosphate <=> D-glycero-alpha-D-manno-Heptose 1-phosphate. D-glycero-alpha-D-manno-Heptose 1,7-bisphosphate + H2O <=> D-glycero-alpha-D-manno-Heptose 1-phosphate + Orthophosphate (R09771, EC 3.1.3.83). Catalysed by D-glycero-D-manno-heptose 1,7-bisphosphate phosphatase: gmhB.
Step 4: D-glycero-alpha-D-manno-Heptose 1-phosphate <=> GDP-D-glycero-alpha-D-manno-heptose. Reaction R09772. No gene is listed for this step.

## Further reactions
  3-Hydroxypropionyl-CoA <=> Propenoyl-CoA. 3-Hydroxypropionyl-CoA <=> Propenoyl-CoA + H2O (R03045, EC 4.2.1.17). Catalysed by enoyl-CoA hydratase: L6Y89_10130; 3-hydroxyacyl-CoA dehydrogenase / enoyl-CoA hydratase / 3-hydroxybutyryl-CoA epimerase: fadJ; 3-hydroxyacyl-CoA dehydrogenase / enoyl-CoA hydratase / 3-hydroxybutyryl-CoA epimerase / enoyl-CoA isomerase: fadB.
  2-Hydroxymuconate <=> gamma-Oxalocrotonate (R03966, EC 5.3.2.6). Catalysed by 4-oxalocrotonate tautomerase: pptA (L6Y89_11395).
  Acetaldehyde <=> Acetyl-CoA. Acetaldehyde + CoA + NAD+ <=> Acetyl-CoA + NADH + H+ (R00228, EC 1.2.1.10). Catalysed by acetaldehyde dehydrogenase / alcohol dehydrogenase: adhE (L6Y89_12175).
  2-Hydroxy-5-methyl-cis,cis-muconate <=> 2-Oxo-5-methyl-cis-muconate (R05389, EC 5.3.2.6). Catalysed by 4-oxalocrotonate tautomerase: pptA.
  3-Oxo-OPC8-CoA <=> OPC6-CoA. OPC6-CoA + Acetyl-CoA <=> CoA + 3-Oxo-OPC8-CoA (R07891, EC 2.3.1.16). Catalysed by acetyl-CoA acyltransferase: fadI, fadA.
  3-Oxo-OPC6-CoA <=> OPC4-CoA. OPC4-CoA + Acetyl-CoA <=> CoA + 3-Oxo-OPC6-CoA (R07895, EC 2.3.1.16). Catalysed by acetyl-CoA acyltransferase: fadI, fadA.
  3-Oxo-OPC4-CoA <=> (+)-7-Isojasmonic acid CoA. (+)-7-Isojasmonic acid CoA + Acetyl-CoA <=> CoA + 3-Oxo-OPC4-CoA (R07899, EC 2.3.1.16). Catalysed by acetyl-CoA acyltransferase: fadI, fadA.
  2-Oxoglutarate <=> L-Glutamate. L-Glutamate + NADP+ + H2O <=> 2-Oxoglutarate + Ammonia + NADPH + H+ (R00248, EC 1.4.1.13, 1.4.1.4). Catalysed by glutamate dehydrogenase (NADP+): gdhA (L6Y89_08640); glutamate synthase (NADPH) large chain: gltB (L6Y89_19735); glutamate synthase (NADPH) small chain: gltD (L6Y89_19740).
  trans-Anhydromevalonate 5-phosphate <=> Isopentenyl phosphate. trans-Anhydromevalonate 5-phosphate <=> Isopentenyl phosphate + CO2 (R12895, EC 4.1.1.126). Catalysed by flavin prenyltransferase: L6Y89_15315, L6Y89_17130.
  L-Lysine <=> D-Lysine (R00460, EC 5.1.1.10). Catalysed by amino-acid racemase: L6Y89_17555.
  2-Oxoadipate <=> (R)-2-Hydroxyglutarate. 2-Oxoadipate + Oxygen <=> (R)-2-Hydroxyglutarate + CO2 (R13011, EC 1.13.11.93). Catalysed by 2-oxoadipate dioxygenase/decarboxylase: L6Y89_10510.
  (R)-2-Hydroxyglutarate <=> 2-Oxoglutarate (R13036, EC 1.1.-.-). Catalysed by (R)-2-hydroxyglutarate dehydrogenase: L6Y89_08980.
  2-Phosphoglycolate <=> Glycolate. 2-Phosphoglycolate + H2O <=> Glycolate + Orthophosphate (R01334, EC 3.1.3.18). Catalysed by phosphoglycolate phosphatase: gph (L6Y89_20470).
  Hydroxypyruvate <=> D-Glycerate. D-Glycerate + NADP+ <=> Hydroxypyruvate + NADPH + H+ (R01392, EC 1.1.1.79, 1.1.1.81). Catalysed by glyoxylate/hydroxypyruvate/2-ketogluconate reductase: ghrB; glyoxylate/hydroxypyruvate reductase: ghrA.
  Uridine <=> alpha-D-Ribose 1-phosphate. Uridine + Orthophosphate <=> Uracil + alpha-D-Ribose 1-phosphate (R01876, EC 2.4.2.2, 2.4.2.3). Catalysed by uridine phosphorylase: udp (L6Y89_00855); purine/pyrimidine-nucleoside phosphorylase: ppnP.
  D-Xylulose <=> D-Xylulose 5-phosphate. ATP + D-Xylulose <=> ADP + D-Xylulose 5-phosphate (R01639, EC 2.7.1.17). Catalysed by xylulokinase: xylB (L6Y89_21310).
  Cob(II)yrinate a,c diamide <=> Adenosyl cobyrinate a,c diamide. 2 ATP + 2 Cob(II)yrinate a,c diamide + [Reduced NADPH---hemoprotein reductase] <=> 2 Triphosphate + 2 Adenosyl cobyrinate a,c diamide + [Oxidized NADPH---hemoprotein reductase] (R12184, EC 2.5.1.17). Catalysed by cob(I)alamin adenosyltransferase: cobO (L6Y89_11965).
  trans-Cinnamate <=> cis-3-(3-Carboxyethenyl)-3,5-cyclohexadiene-1,2-diol. trans-Cinnamate + Oxygen + NADH + H+ <=> cis-3-(3-Carboxyethenyl)-3,5-cyclohexadiene-1,2-diol + NAD+ (R06783, EC 1.14.12.19). Catalysed by 3-phenylpropionate/trans-cinnamate dioxygenase ferredoxin reductase component: L6Y89_18035.
  3,4-Dihydroxy-L-phenylalanine <=> 4,5-seco-Dopa. 3,4-Dihydroxy-L-phenylalanine + Oxygen <=> 4,5-seco-Dopa (R08836, EC 1.13.11.-). Catalysed by 4,5-DOPA dioxygenase extradiol: ygiD (L6Y89_18595).
  Coproporphyrin III <=> Fe-coproporphyrin III. Fe-coproporphyrin III + 2 H+ <=> Coproporphyrin III + Fe2+ (R11329, EC 4.99.1.9). Catalysed by protoporphyrin/coproporphyrin ferrochelatase: hemH.
  L-Leucine <=> 4-Methyl-2-oxopentanoate. L-Leucine + 2-Oxoglutarate <=> 4-Methyl-2-oxopentanoate + L-Glutamate (R01090, EC 2.6.1.42). Catalysed by branched-chain amino acid aminotransferase: ilvE.
  Oxaloacetate <=> L-Aspartate. L-Aspartate + 2-Oxoglutarate <=> Oxaloacetate + L-Glutamate (R00355, EC 2.6.1.1). Catalysed by aspartate aminotransferase: L6Y89_07435.
  Pyruvate <=> L-Alanine. L-Alanine + 2-Oxoglutarate <=> Pyruvate + L-Glutamate (R00258, EC 2.6.1.2). Catalysed by alanine-synthesizing transaminase: alaA (L6Y89_15185).
  N-Acetyl-L-citrulline <=> L-Citrulline. N-Acetyl-L-citrulline + H2O <=> Acetate + L-Citrulline (R09107, EC 3.5.1.16). Catalysed by acetylornithine deacetylase: argE.
  Anthraniloyl-CoA <=> 2-Methylquinolin-4-ol. Anthraniloyl-CoA + 2 Malonyl-CoA <=> 2-Methylquinolin-4-ol + 3 CO2 + 3 CoA (R12049, EC 2.3.1.-). Catalysed by acyl carrier protein: L6Y89_20910, L6Y89_20915.
  Indoleglycerol phosphate <=> Indole. Indoleglycerol phosphate <=> Indole + D-Glyceraldehyde 3-phosphate (R02340, EC 4.2.1.20). Catalysed by tryptophan synthase alpha chain: trpA; tryptophan synthase beta chain: trpB.
  Acetate <=> Acetyl-CoA. ATP + Acetate + CoA <=> AMP + Diphosphate + Acetyl-CoA (R00235, EC 6.2.1.1). Catalysed by acetyl-CoA synthetase: acs (L6Y89_01490).
  CO2 <=> Formate. CO2 + Hydrogen <=> Formate (R12754, EC 1.17.98.5). Catalysed by formate dehydrogenase (hydrogenase) / hydrogen-dependent carbon dioxide reductase: fdhF (L6Y89_01515), fdhF (L6Y89_09040).
  5,10-Methylenetetrahydrofolate <=> 5-Methyltetrahydrofolate. 5-Methyltetrahydrofolate + NAD+ <=> 5,10-Methylenetetrahydrofolate + NADH + H+ (R07168, EC 1.5.1.54). Catalysed by methylenetetrahydrofolate reductase (NADH): metF (L6Y89_21690).
  Thiamin monophosphate <=> Thiamine. Thiamin monophosphate + H2O <=> Thiamine + Orthophosphate (R02135, EC 3.1.3.1, 3.1.3.100). Catalysed by alkaline phosphatase: phoA; ribosome biogenesis GTPase / thiamine phosphate phosphatase: rsgA (L6Y89_01830).
  2-trans,6-trans-Farnesal <=> Farnesoic acid. 2-trans,6-trans-Farnesal + NAD+ + H2O <=> Farnesoic acid + NADH + H+ (R08146, EC 1.2.1.3). Catalysed by aldehyde dehydrogenase (NAD+): L6Y89_02700.
  3-Ureidopropionate <=> beta-Alanine. 3-Ureidopropionate + H2O <=> beta-Alanine + CO2 + Ammonia (R00905, EC 3.5.1.6). Catalysed by beta-ureidopropionase / N-carbamoyl-L-amino-acid hydrolase: L6Y89_11295.
  (R)-3-Ureidoisobutyrate <=> (R)-3-Amino-2-methylpropanoate. (R)-3-Ureidoisobutyrate + H2O <=> (R)-3-Amino-2-methylpropanoate + CO2 + Ammonia (R04666, EC 3.5.1.6). Catalysed by beta-ureidopropionase / N-carbamoyl-L-amino-acid hydrolase: L6Y89_11295.
  L-Threonine <=> 2-Oxobutanoate. L-Threonine <=> 2-Oxobutanoate + Ammonia (R00996, EC 4.3.1.19). Catalysed by threonine dehydratase: tdcB (L6Y89_19255), ilvA (L6Y89_21530).
  (Gal)1 (GlcNAc)2 (S)1 <=> (Gal)1 (GlcNAc)1 (S)1. G13074 + H2O <=> G01391 + N-Acetyl-D-glucosamine (R07809, EC 3.2.1.52). Catalysed by hexosaminidase: L6Y89_02405.
  (Gal)1 (GlcNAc)2 (S)2 <=> (Gal)1 (GlcNAc)1 (S)1. G13073 + H2O <=> G01391 + N-Acetyl-D-glucosamine 6-sulfate (R07810, EC 3.2.1.52). Catalysed by hexosaminidase: L6Y89_02405.
  7,8-Dihydroneopterin 3'-triphosphate <=> 6-Pyruvoyltetrahydropterin. 7,8-Dihydroneopterin 3'-triphosphate <=> 6-Pyruvoyltetrahydropterin + Triphosphate (R04286, EC 4.2.3.12). Catalysed by 6-pyruvoyltetrahydropterin/6-carboxytetrahydropterin synthase: queD.
  Ammonia <=> L-Glutamine. ATP + L-Glutamate + Ammonia <=> ADP + Orthophosphate + L-Glutamine (R00253, EC 6.3.1.2). Catalysed by glutamine synthetase: glnA (L6Y89_22055).
  (2R)-3-Sulfolactate <=> 3-Sulfopyruvate. (2R)-3-Sulfolactate + NAD+ <=> 3-Sulfopyruvate + NADH + H+ (R07136, EC 1.1.1.37). Catalysed by malate dehydrogenase: mdh.
  L-Aspartate 4-semialdehyde <=> L-2,4-Diaminobutanoate. L-Glutamate + L-Aspartate 4-semialdehyde <=> 2-Oxoglutarate + L-2,4-Diaminobutanoate (R06977, EC 2.6.1.76). Catalysed by diaminobutyrate-2-oxoglutarate transaminase: L6Y89_14515.
  3-Oxopropanoate <=> Acetyl-CoA. 3-Oxopropanoate + CoA + NAD+ <=> Acetyl-CoA + CO2 + NADH + H+ (R00705, EC 1.2.1.18, 1.2.1.27). Catalysed by malonate-semialdehyde dehydrogenase (acetylating) / methylmalonate-semialdehyde dehydrogenase: L6Y89_15950.
  3-Oxopropanoate <=> Acetyl-CoA. 3-Oxopropanoate + CoA + NADP+ <=> Acetyl-CoA + CO2 + NADPH + H+ (R00706, EC 1.2.1.18). Catalysed by malonate-semialdehyde dehydrogenase (acetylating) / methylmalonate-semialdehyde dehydrogenase: L6Y89_15950.
  O-Phospho-L-homoserine <=> L-Threonine. O-Phospho-L-homoserine + H2O <=> L-Threonine + Orthophosphate (R01466, EC 4.2.3.1). Catalysed by threonine synthase: thrC (L6Y89_03175).
  Reduced FMN <=> FMN. Reduced FMN + NAD+ <=> FMN + NADH + H+ (R05705, EC 1.5.1.36, 1.5.1.41). Catalysed by flavin reductase (NADH): L6Y89_02795; NAD(P)H-flavin reductase: fre (L6Y89_00910).
  1-Dephospho-KDO2-lipid A <=> 1-PEtN-KDO2-lipid A. Phosphatidylethanolamine + 1-Dephospho-KDO2-lipid A <=> Diacylglycerol + 1-PEtN-KDO2-lipid A (R12202, EC 2.7.8.43). Catalysed by lipid A ethanolaminephosphotransferase: eptA (L6Y89_09290).
  L-Serine <=> Pyruvate. L-Serine <=> Pyruvate + Ammonia (R00220, EC 4.3.1.17, 4.3.1.19). Catalysed by L-serine dehydratase: sdaA (L6Y89_12805), L6Y89_17350; threonine dehydratase: tdcB, ilvA.
  3-Aminopropanal <=> beta-Alanine. 3-Aminopropanal + NAD+ + H2O <=> beta-Alanine + NADH + H+ (R00904, EC 1.2.1.3). Catalysed by aldehyde dehydrogenase (NAD+): L6Y89_02700.
  8-Amino-7-(carboxyamino)nonanoate <=> Dethiobiotin. 8-Amino-7-(carboxyamino)nonanoate + ATP <=> Dethiobiotin + ADP + Orthophosphate (R12934, EC 6.3.3.3). Catalysed by dethiobiotin synthetase: bioD.
  Decaprenol phosphate + UDP-N-acetyl-D-glucosamine <=> GlcNAc-pyrophosphoryldecaprenol. UDP-N-acetyl-D-glucosamine + Decaprenol phosphate <=> UMP + GlcNAc-pyrophosphoryldecaprenol (R12075, EC 2.7.8.35). Catalysed by UDP-GlcNAc:undecaprenyl-phosphate/decaprenyl-phosphate GlcNAc-1-phosphate transferase: wecA (L6Y89_00645).
  S-Adenosyl-L-methionine <=> S-Adenosyl-L-homocysteine. S-Adenosyl-L-methionine + DNA cytosine <=> S-Adenosyl-L-homocysteine + 5-Methylcytosine in DNA (R04858, EC 2.1.1.37). Catalysed by DNA (cytosine-5)-methyltransferase 1: L6Y89_13555.
  1D-myo-Inositol 3-phosphate <=> myo-Inositol. 1D-myo-Inositol 3-phosphate + H2O <=> myo-Inositol + Orthophosphate (R01187, EC 3.1.3.25). Catalysed by myo-inositol-1(or 4)-monophosphatase: suhB (L6Y89_16145).
  Glycerone <=> Glycerone phosphate. ATP + Glycerone <=> ADP + Glycerone phosphate (R01011, EC 2.7.1.29). Catalysed by glycerone kinase: L6Y89_19720.
  N4-Acetylaminobutanal <=> 4-Acetamidobutanoate. N4-Acetylaminobutanal + NAD+ + H2O <=> 4-Acetamidobutanoate + NADH + H+ (R05050, EC 1.2.1.3). Catalysed by aldehyde dehydrogenase (NAD+): L6Y89_02700.
  Putrescine <=> gamma-L-Glutamylputrescine. ATP + L-Glutamate + Putrescine <=> ADP + Orthophosphate + gamma-L-Glutamylputrescine (R07414, EC 6.3.1.11). Catalysed by gamma-glutamylputrescine synthase: L6Y89_14715.
  6-Phospho-D-gluconate <=> 2-Dehydro-3-deoxy-6-phospho-D-gluconate. 6-Phospho-D-gluconate <=> 2-Dehydro-3-deoxy-6-phospho-D-gluconate + H2O (R02036, EC 4.2.1.12). Catalysed by phosphogluconate dehydratase: edd (L6Y89_12995).
  (S)-Malate <=> Pyruvate + CO2. (S)-Malate + NADP+ <=> Pyruvate + CO2 + NADPH + H+ (R00216, EC 1.1.1.40). Catalysed by malate dehydrogenase (oxaloacetate-decarboxylating)(NADP+): maeB (L6Y89_15695).
  sn-Glycerol 3-phosphate <=> 1-Acyl-sn-glycerol 3-phosphate. sn-Glycerol 3-phosphate + Acyl-CoA <=> 1-Acyl-sn-glycerol 3-phosphate + CoA (R00851, EC 2.3.1.15). Catalysed by glycerol-3-phosphate O-acyltransferase: plsB (L6Y89_01335).
  1-Acyl-sn-glycerol 3-phosphate <=> Phosphatidate. Phosphatidate + CoA <=> 1-Acyl-sn-glycerol 3-phosphate + Acyl-CoA (R02241, EC 2.3.1.51). Catalysed by 1-acyl-sn-glycerol-3-phosphate acyltransferase: plsC (L6Y89_18450).
  2,5-Dioxopentanoate <=> 2-Oxoglutarate. 2,5-Dioxopentanoate + NADP+ + H2O <=> 2-Oxoglutarate + NADPH + H+ (R00264, EC 1.2.1.3). Catalysed by aldehyde dehydrogenase (NAD+): L6Y89_02700.
  (S)-1-Pyrroline-5-carboxylate <=> L-Proline. L-Proline + NAD+ <=> (S)-1-Pyrroline-5-carboxylate + NADH + H+ (R01248, EC 1.5.1.2). Catalysed by pyrroline-5-carboxylate reductase: proC.
  1,6-Anhydro-N-acetyl-beta-muramate <=> N-Acetylmuramic acid 6-phosphate. ATP + 1,6-Anhydro-N-acetyl-beta-muramate + H2O <=> ADP + N-Acetylmuramic acid 6-phosphate (R12755, EC 2.7.1.170). Catalysed by anhydro-N-acetylmuramic acid kinase: anmK (L6Y89_09340).
  Prephenate <=> L-Arogenate. Oxaloacetate + L-Arogenate <=> L-Aspartate + Prephenate (R01731, EC 2.6.1.57). Catalysed by aromatic-amino-acid transaminase: tyrB.
  Pectin <=> Pectate. Pectin + n H2O <=> n Methanol + Pectate (R02362, EC 3.1.1.11). Catalysed by pectinesterase: L6Y89_06455.
  L-Ornithine <=> D-Ornithine (R00672, EC 5.1.1.10). Catalysed by amino-acid racemase: L6Y89_17555.
  L-Arogenate <=> L-Phenylalanine. L-Arogenate <=> L-Phenylalanine + H2O + CO2 (R00691, EC 4.2.1.51). Catalysed by chorismate mutase / prephenate dehydratase: pheA.
  N-Acetyl-D-glucosamine <=> N-Acetyl-D-glucosamine 6-phosphate. ATP + N-Acetyl-D-glucosamine <=> ADP + N-Acetyl-D-glucosamine 6-phosphate (R01201, EC 2.7.1.59). Catalysed by N-acetylglucosamine kinase: nagK (L6Y89_08405).
  Nitrate <=> Nitrite. Nitrate + Hydroquinone <=> Nitrite + Quinone + H2O (R09497, EC 1.7.5.1). Catalysed by nitrate reductase / nitrite oxidoreductase, alpha subunit: L6Y89_11315, L6Y89_12260; nitrate reductase / nitrite oxidoreductase, beta subunit: narH; nitrate reductase gamma subunit: narI.
  UDP-glucuronate <=> UDP-D-galacturonate (R01385, EC 5.1.3.6). Catalysed by UDP-glucuronate 4-epimerase: L6Y89_14155.
  Hexadecanoic acid <=> Palmitoyl-CoA. ATP + Hexadecanoic acid + CoA <=> AMP + Palmitoyl-CoA + Diphosphate (R01280, EC 6.2.1.3). Catalysed by long-chain-fatty-acid---CoA ligase: fadD (L6Y89_12765).
  Ubiquinone + NADH + H+ => Ubiquinol + NAD+. Ubiquinone + NADH + H+ + 4 H+ <=> Ubiquinol + NAD+ + 4 H+ (R11945, EC 7.1.1.2). Catalysed by NADH-quinone oxidoreductase subunit A: nuoA (L6Y89_15175); NADH-quinone oxidoreductase subunit B: nuoB (L6Y89_15170); NADH-quinone oxidoreductase subunit E: nuoE (L6Y89_15160); NADH-quinone oxidoreductase subunit F: nuoF (L6Y89_15155); NADH-quinone oxidoreductase subunit G: nuoG (L6Y89_15150); NADH-quinone oxidoreductase subunit H: nuoH (L6Y89_15145); NADH-quinone oxidoreductase subunit I: nuoI (L6Y89_15140); NADH-quinone oxidoreductase subunit J: nuoJ (L6Y89_15135); NADH-quinone oxidoreductase subunit K: nuoK (L6Y89_15130); NADH-quinone oxidoreductase subunit L: nuoL (L6Y89_15125); NADH-quinone oxidoreductase subunit M: nuoM (L6Y89_15120); NADH-quinone oxidoreductase subunit N: nuoN (L6Y89_15115); NADH-quinone oxidoreductase subunit C/D: nuoC (L6Y89_15165).
  D-Ribose 5-phosphate <=> 5-Phospho-alpha-D-ribose 1-diphosphate. ATP + D-Ribose 5-phosphate <=> AMP + 5-Phospho-alpha-D-ribose 1-diphosphate (R01049, EC 2.7.6.1). Catalysed by ribose-phosphate pyrophosphokinase: prs (L6Y89_12385).
  2-Oxoadipate <=> Glutaryl-CoA. 2-Oxoadipate + CoA + NAD+ <=> Glutaryl-CoA + CO2 + NADH + H+ (R01933, EC 1.2.1.-). Catalysed by dihydrolipoyl dehydrogenase: lpdA; 2-oxoglutarate dehydrogenase E2 component (dihydrolipoamide succinyltransferase): odhB.
